One subsystem of Enterobacter-Hormaechei (paromita98/RECONSTRUCTION-OF-GENOME-SCALE-METABOLIC-MODEL), a genome-scale metabolic model of Enterobacter hormaechei: 4 reactions.

1. Maltose:phosphate 1-beta-D-glucosyltransferase, EC 2.4.1.8
   Phosphate + Maltose => D-Glucose + beta-D-Glucose 1-phosphate  (cytosol)
   KEGG R01555, R06040; MetaNetX MNXR101717

2. beta-D-Glucose 1-phosphate 1,6-phosphomutase, EC 5.4.2.6
   beta-D-Glucose 1-phosphate <=> beta-D-Glucose 6-phosphate  (cytosol)
   KEGG R02728; MetaNetX MNXR102549

3. Maltose:phosphate 1-beta-D-glucosyltransferase, EC 2.4.1.8
   Phosphate + beta-Maltose => beta-D-Glucose 1-phosphate + ALPHA-D-GLUCOSE  (cytosol)

4. Maltose:phosphate 1-beta-D-glucosyltransferase, EC 2.4.1.8
   Phosphate + Maltose => beta-D-Glucose 1-phosphate + ALPHA-D-GLUCOSE  (cytosol)

Subsystem: maltose degradation